MR1 (Unsaif/metabolic_modelling_advancements): Lipids
Organism: Shewanella oneidensis
4 reactions and 1 gene.
The model file names no subsystems; reactions are grouped by the subsystem or pathway that their identifiers have in BiGG, VMH, KEGG or MetaCyc, so a group may be only a fragment of its pathway.

reaction | equation | compartment | EC | gene rule | PMID
Acetyl CoA C acyltransferase  decanoyl CoA | Acetyl-CoA + Decanoyl CoA <=> 3-Oxododecanoyl-CoA + Coenzyme A | cytosol | 2.3.1.16 | - | -
Acetyl CoA C acyltransferase  dodecanoyl CoA | Acetyl-CoA + Dodecanoyl CoA n C120CoA <=> 3-Oxotetradecanoyl-CoA + Coenzyme A | cytosol | - | - | -
Acyl CoA dehydrogenase  decanoyl CoA | Nicotinamide adenine dinucleotide + Decanoyl CoA <=> Trans-Dec-2-enoyl-CoA + H+ + Nicotinamide adenine dinucleotide - reduced | cytosol | 1.1.1, 1.3.99.3 | NP_717290.1 | -
Acyl CoA dehydrogenase  dodecanoyl CoA | Nicotinamide adenine dinucleotide + Dodecanoyl CoA n C120CoA <=> H+ + Nicotinamide adenine dinucleotide - reduced + Trans Dodec 2 enoyl CoA | cytosol | - | NP_717290.1 | -